Path2Models BMID000000141412: Valine, leucine and isoleucine degradation
Organism: Staphylococcus aureus (strain JH9)
20 reactions and 20 genes.
The model assigns no subsystems; reactions are grouped by the KEGG pathway of their KEGG reaction, so a group may be only a fragment of its pathway. Arrows are two-way because the pipeline did not curate directions.

1. acetyl-CoA:acetoacetyl-CoA C-acetyltransferase (thioester-hydrolysing, carboxymethyl-forming) (MNXR2982_i), EC 2.3.3.10, 4.1.3.5
   H(+) + CoA + (3S)-3-hydroxy-3-methylglutaryl-CoA(5-) <=> acetoacetyl-CoA(4-) + H2O + acetyl-CoA(4-)  (intracellular)
   Genes: SaurJH9_2569

2. Acetyl-CoA:acetyl-CoA C-acetyltransferase (MNXR341_i), EC 2.3.1.16, 2.3.1.9
   CoA + acetoacetyl-CoA(4-) <=> 2 acetyl-CoA(4-)  (intracellular)
   Genes: SaurJH9_0402 or SaurJH9_0599

3. acetyl-CoA:propanoyl-CoA 2-C-acetyltransferase (MNXR342_i), EC 2.3.1.16, 2.3.1.9
   CoA + 2-methylacetoacetyl-CoA(4-) <=> acetyl-CoA(4-) + propionyl-CoA(4-)  (intracellular)
   Genes: SaurJH9_0215

4. R07599 (MNXR60443_i), EC 1.2.4.4
   2 H(+) + 3-methyl-2-oxobutanoate + Thiamine diphosphate <=> CO(2) + 2-Methyl-1-hydroxypropyl-TPP  (intracellular)
   Genes: SaurJH9_1575 or SaurJH9_1576

5. R07600 (MNXR60444_i), EC 1.2.4.4
   H(+) + [Dihydrolipoyllysine-residue (2-methylpropanoyl)transferase] S-(2-methylpropanoyl)dihydrolipoyllysine + Thiamine diphosphate <=> 2-Methyl-1-hydroxypropyl-TPP + Enzyme N6-(lipoyl)lysine  (intracellular)
   Genes: SaurJH9_1575 or SaurJH9_1576

6. enzyme N6-(dihydrolipoyl)lysine:NAD+ oxidoreductase (MNXR60456_i), EC 1.8.1.4
   H(+) + NADH(2-) + Enzyme N6-(lipoyl)lysine <=> dihydrolipoylprotein + NAD(+)  (intracellular)
   Genes: SaurJH9_1156 or SaurJH9_1577 or SaurJH9_1349 or SaurJH9_1350 or SaurJH9_1473 or SaurJH9_1474 or SaurJH9_1574 or SaurJH9_1575 or SaurJH9_1576 or SaurJH9_1153 or SaurJH9_1154 or SaurJH9_1155

7. (S)-2-methylbutanoyl-CoA:enzyme N6-(dihydrolipoyl)lysine S-(2-methylbutanoyl)transferase (MNXR59455_i), EC 2.3.1.168
   dihydrolipoylprotein + 2-methylbutanoyl-CoA <=> CoA + [Dihydrolipoyllysine-residue (2-methylpropanoyl)transferase] S-(2-methylbutanoyl)dihydrolipoyllysine  (intracellular)
   Genes: SaurJH9_1574 or SaurJH9_1156 or SaurJH9_1575 or SaurJH9_1576 or SaurJH9_1577

8. R07604 (MNXR60448_i), EC 1.2.4.4
   H(+) + [Dihydrolipoyllysine-residue (2-methylpropanoyl)transferase] S-(2-methylbutanoyl)dihydrolipoyllysine + Thiamine diphosphate <=> 2-Methyl-1-hydroxybutyl-TPP + Enzyme N6-(lipoyl)lysine  (intracellular)
   Genes: SaurJH9_1575 or SaurJH9_1576 or SaurJH9_1156 or SaurJH9_1574 or SaurJH9_1577

9. R07603 (MNXR60447_i), EC 1.2.4.4
   2 H(+) + (S)-3-methyl-2-oxovalerate + Thiamine diphosphate <=> CO(2) + 2-Methyl-1-hydroxybutyl-TPP  (intracellular)
   Genes: SaurJH9_1575 or SaurJH9_1576 or SaurJH9_1156 or SaurJH9_1574 or SaurJH9_1577

10. R07601 (MNXR60445_i), EC 1.2.4.4
   2 H(+) + 4-methyl-2-oxopentanoate + Thiamine diphosphate <=> CO(2) + 3-Methyl-1-hydroxybutyl-TPP  (intracellular)
   Genes: SaurJH9_1575 or SaurJH9_1576

11. R07602 (MNXR60446_i), EC 1.2.4.4
   H(+) + [Dihydrolipoyllysine-residue (2-methylpropanoyl)transferase] S-(3-methylbutanoyl)dihydrolipoyllysine + Thiamine diphosphate <=> 3-Methyl-1-hydroxybutyl-TPP + Enzyme N6-(lipoyl)lysine  (intracellular)
   Genes: SaurJH9_1575 or SaurJH9_1576

12. 2-methylpropanoyl-CoA:enzyme N6-(dihydrolipoyl)lysine S-(2-methylpropanoyl)transferase (MNXR15106_i), EC 2.3.1.168
   dihydrolipoylprotein + isobutyryl-CoA <=> CoA + [Dihydrolipoyllysine-residue (2-methylpropanoyl)transferase] S-(2-methylpropanoyl)dihydrolipoyllysine  (intracellular)
   Genes: SaurJH9_1574

13. 3-methylbutanoyl-CoA:enzyme N6-(dihydrolipoyl)lysine S-(3-methylbutanoyl)transferase (MNXR15557_i), EC 2.3.1.168
   dihydrolipoylprotein + isovaleryl-CoA <=> CoA + [Dihydrolipoyllysine-residue (2-methylpropanoyl)transferase] S-(3-methylbutanoyl)dihydrolipoyllysine  (intracellular)
   Genes: SaurJH9_1574

14. (S)-Methylmalonate semialdehyde:NAD+ oxidoreductase (MNXR15472_i), EC 1.2.1.3
   H2O + NAD(+) + (S)-methylmalonate semialdehyde <=> 2 H(+) + NADH(2-) + methylmalonate(2-)  (intracellular)
   Genes: SaurJH9_0153 or SaurJH9_1977 or SaurJH9_2158

15. L-leucine:NAD+ oxidoreductase (deaminating) (MNXR5732_i), EC 1.4.1.9
   H(+) + NADH(2-) + NH4(+) + 4-methyl-2-oxopentanoate <=> L-leucine zwitterion + H2O + NAD(+)  (intracellular)
   Genes: SaurJH9_0577

16. L-Leucine:2-oxoglutarate aminotransferase (MNXR31792_i), EC 2.6.1.42, 2.6.1.6, 2.6.1.67
   4-methyl-2-oxopentanoate + L-glutamate <=> L-leucine zwitterion + 2-oxoglutarate  (intracellular)
   Genes: SaurJH9_0577

17. L-Valine:2-oxoglutarate aminotransferase (MNXR32586_i), EC 2.6.1.42, 2.6.1.6
   3-methyl-2-oxobutanoate + L-glutamate <=> L-valine zwitterion + 2-oxoglutarate  (intracellular)
   Genes: SaurJH9_0577

18. L-Isoleucine:2-oxoglutarate aminotransferase (MNXR31743_i), EC 2.6.1.42, 2.6.1.67
   2-oxoglutarate + L-isoleucine zwitterion <=> (S)-3-methyl-2-oxovalerate + L-glutamate  (intracellular)
   Genes: SaurJH9_0577

19. L-Isoleucine:oxygen oxidoreductase (deaminating) (MNXR5949_i), EC 1.4.3.2
   H2O + L-isoleucine zwitterion + dioxygen <=> NH4(+) + hydrogen peroxide + (S)-3-methyl-2-oxovalerate  (intracellular)
   Genes: SaurJH9_0577

20. L-Valine:NAD+ oxidoreductase(deaminating) (MNXR14818_i), EC 1.4.1.23, 1.4.1.9
   H(+) + NADH(2-) + NH4(+) + 3-methyl-2-oxobutanoate <=> L-valine zwitterion + H2O + NAD(+)  (intracellular)
   Genes: SaurJH9_0577